Androgen and estrogen synthesis and metabolism in Mus musculus
Subsystem of mouse brain-specific GEM (BaloniLab/iMiceBrain), a genome-scale metabolic model of Mus musculus. It holds 11 reactions and 11 genes.

1. 3Beta-Hydroxy-Delta5-Steroid Dehydrogenase
   NAD+ + 3Beta-Hydroxyandrost-5-En-17-One → H+ + NADH + Androst-5-Ene-3,17-Dione  (endoplasmic Reticulum)
   Genes: Hsd3b6 or Hsd3b1 or Hsd3b3 or Hsd3b2

2. Steroid Delta-Isomerase
   H+ + NAD+ + Androst-5-Ene-3,17-Dione → NADH + Androst-4-Ene-3,17-Dione  (endoplasmic Reticulum)
   Genes: Hsd3b6 or Hsd3b1 or Hsd3b3 or Hsd3b2

3. Steroid 17Alpha-Monooxygenase
   H+ + Oxygen + NADPH + Pregnenolone → H2O + NADP+ + 17Alpha-Hydroxypregnenolone  (cytoplasm)
   Genes: Cyp17a1

4. 17Alpha-Hydroxypregnenolone Acetaldehyde-Lyase
   2 H+ + Oxygen + 2 NADPH + 17Alpha-Hydroxypregnenolone → 2 H2O + 2 NADP+ + Acetaldehyde + 3Beta-Hydroxyandrost-5-En-17-One  (cytoplasm)
   Genes: Cyp17a1

5. 3Beta-Hydroxy-Delta5-Steroid Dehydrogenase
   NAD+ + 3Beta-Hydroxyandrost-5-En-17-One → H+ + NADH + Androst-5-Ene-3,17-Dione  (cytoplasm)
   Genes: Hsd3b6 or Hsd3b1 or Hsd3b3 or Hsd3b2

6. Steroid Delta-Isomerase
   H+ + NAD+ + Androst-5-Ene-3,17-Dione → NADH + Androst-4-Ene-3,17-Dione  (cytoplasm)
   Genes: Hsd3b6 or Hsd3b1 or Hsd3b3 or Hsd3b2

7. Delta4-3-Oxosteroid 5Beta-Reductase
   H+ + NADPH + Androst-4-Ene-3,17-Dione ⇌ NADP+ + 5Alpha-Androstane-3,17-Dione  (cytoplasm)
   Genes: Akr1d1

8. 3 (Or 17)Alpha-Hydroxysteroid Dehydrogenase
   H+ + NADPH + 5Alpha-Androstane-3,17-Dione → NADP+ + Androsterone  (cytoplasm)
   Genes: Akr1c21 or Akr1c18 or Akr1c6

9. 3 (Or 17)Alpha-Hydroxysteroid Dehydrogenase
   H+ + NADH + 5Alpha-Androstane-3,17-Dione → NAD+ + Androsterone  (cytoplasm)
   Genes: Akr1c21 or Akr1c18 or Akr1c6

10. Alcohol Sulfotransferase
   3'-Phosphoadenylyl Sulfate + 17Alpha-Hydroxypregnenolone → H+ + Adenosine 3,5-Bismonophosphate + 17Alpha-Hydroxypregnenolone Sulfate  (cytoplasm)
   Genes: Sult2b1

11. Steryl-Sulfatase
   H+ + Sulfate + 17Beta-Hydroxy-5Alpha-Androstan-3-One ⇌ H2O + 5Alpha-Dihydrotestosterone Sulfate  (cytoplasm)
   Genes: Sts